Biotin metabolism in an organism or community that the file does not name
Subsystem of tarmodelcandida_based on seq (hongzhonglu/AlphaGEM), a genome-scale metabolic model of an organism or community that the file does not name. It holds 5 reactions and 4 genes.

- H+ + L-alanine + pimeloyl-CoA → 8-amino-7-oxononanoate + CO2 + CoA in the cytosol. 8-amino-7-oxononanoate synthase, no gene assigned. PMID 16269718. model.S(601,77) curated (PR #222)
- 8-amino-7-oxononanoate + S-adenosyl-L-methionine ⇌ 7,8-diaminononanoate + S-adenosyl-4-methylthio-2-oxobutanoate in the cytosol. adenosylmethionine-8-amino-7-oxononanoate transaminase (EC 2.6.1.62), encoded by Q59ZF3.
- 7,8-diaminononanoate + ATP + CO2 ⇌ ADP + dethiobiotin + 3 H+ + phosphate in the cytosol. dethiobiotin synthase (EC 6.3.3.3), encoded by A0A1D8PS31.
- dethiobiotin + polysulphur ⇌ biotin + 2 H+ in the cytosol. biotin synthase (EC 2.8.1.6), encoded by A0A1D8PS33.
- ATP + biotin + H+ → biotinyl-5'-AMP + diphosphate in the cytosol. biotin-[acetyl-CoA-carboxylase] ligase (EC 6.3.4.-, 6.3.4.10, 6.3.4.11, 6.3.4.15, 6.3.4.9), encoded by A0A1D8PUA1. PMID 9688262.

Genes: Q59ZF3, A0A1D8PS33, A0A1D8PUA1, A0A1D8PS31